Cardiolipin Biosynthesis CL(14:1(9Z)/16:0/20:0/20:1(13Z)) (PW011077)

Organism: Saccharomyces cerevisiae S288C
Source: YMDB

Proteins
Probable 1-acyl-sn-glycerol-3-phosphate acyltransferase (SLC1, YDL052C, P33333); Glycerol-3-phosphate O-acyltransferase 1 (GPT1, YBL011W, P32784); Glycerol-3-phosphate O-acyltransferase 2 (GPT2, YKR067W, P36148); Lysophospholipid acyltransferase (ALE1, YOR175C, Q08548); CDP-diacylglycerol--glycerol-3-phosphate 3-phosphatidyltransferase (PGS1, YCL004W, P25578); Phosphatidate cytidylyltransferase (CDS1, YBR029C, P38221); Cardiolipin synthase (CRD1, YDL142C, Q07560); Lipase 5 (TGL5, YOR081C, Q12043); Lipase 4 (TGL4, YKR089C, P36165); Phosphatidylglycerophosphatase GEP4, mitochondrial (GEP4, YHR100C, P38812); Taz1p (N1NWI7); Cld1p (N1P9W4); Mitochondrial distribution and morphology protein 35 (MDM35, YKL053C-A, O60200); Mitochondrial distribution and morphology protein 10 (MDM10, YAL010C, P18409); Maintenance of mitochondrial morphology protein 1 (MMM1, YLL006W, P41800); Mitochondrial distribution and morphology protein 34 (MDM34, YGL219C, P53083); Phosphatidate cytidylyltransferase, mitochondrial (TAM41, YGR046W, P53230); Protein UPS1, mitochondrial (UPS1, YLR193C, Q05776); Lysophosphatidic acid:oleoyl-CoA acyltransferase 1 (LOA1, YPR139C, Q06508); Mitochondrial distribution and morphology protein 12 (MDM12, YOL009C, Q92328)

Metabolites
Coenzyme A; Glycerol 3-phosphate; Pyrophosphate; LPA(16:0/0:0); Cytidine triphosphate; Palmityl-CoA; Dihydroxyacetone phosphate; Cytidine monophosphate; NADPH; NADP; hexadec-2-enoyl-CoA; palmitoyl-CoA; hydron; water; phosphate; PA(14:1(9Z)/16:0); PA(16:0/16:1(9Z)); CL(14:1(9Z)/16:0/20:0/20:1(13Z)); 1-MLCL(0:0/16:0/16:0/16:0); 2-MLCL(16:0/16:0/16:0/0:0); CDP-DG(14:1(9Z)/16:0); CDP-DG(20:0/20:1(13Z)); PGP(14:1(9Z)/16:0); PG(14:1(9Z)/16:0); Glycerone phosphate

Reactions of these enzymes among the pathway's metabolites
1. PA(14:1(9Z)/16:0) + Hydrogen Ion + Cytidine triphosphate => Pyrophosphate + CDP-DG(14:1(9Z)/16:0); enzyme: Phosphatidate cytidylyltransferase (CDS1), Phosphatidate cytidylyltransferase, mitochondrial (TAM41)
2. CDP-DG(14:1(9Z)/16:0) + Glycerol 3-phosphate => PGP(14:1(9Z)/16:0) + Hydrogen Ion + Cytidine monophosphate; enzyme: CDP-diacylglycerol--glycerol-3-phosphate 3-phosphatidyltransferase (PGS1)
3. PGP(14:1(9Z)/16:0) + Water => Phosphate + PG(14:1(9Z)/16:0); enzyme: Phosphatidylglycerophosphatase GEP4, mitochondrial (GEP4)
4. PG(14:1(9Z)/16:0) + CDP-DG(20:0/20:1(13Z)) => Cytidine monophosphate + Hydrogen Ion + CL(14:1(9Z)/16:0/20:0/20:1(13Z)); enzyme: Cardiolipin synthase (CRD1)
5. CL(14:1(9Z)/16:0/20:0/20:1(13Z)) => 1-MLCL(0:0/16:0/16:0/16:0); enzyme: Cld1p (N1P9W4)
6. 2-MLCL(16:0/16:0/16:0/0:0) => CL(14:1(9Z)/16:0/20:0/20:1(13Z)); enzyme: Taz1p (N1NWI7)